# Cardiolipin Biosynthesis CL(13:0/14:0/i-21:0/i-24:0) (SMP0303859)

Organism: Mus musculus
Category: Metabolite Pathway / Metabolic

## Summary
Cardiolipin (CL) is an important component of the inner mitochondrial membrane where it constitutes about 20% of the total lipid composition. It is essential for the optimal function of numerous enzymes that are involved in mitochondrial energy metabolism (Wikipedia). Cardiolipin biosynthesis occurs mainly in the mitochondria, but there also exists an alternative synthesis route for CDP-diacylglycerol that takes place in the endoplasmic reticulum. This second route may supplement this pathway. All membrane-localized enzymes are coloured dark green in the image. First, dihydroxyacetone phosphate (or glycerone phosphate) from glycolysis is used by the cytosolic enzyme glycerol-3-phosphate dehydrogenase [NAD(+)] to synthesize sn-glycerol 3-phosphate. Second, the mitochondrial outer membrane enzyme glycerol-3-phosphate acyltransferase esterifies an acyl-group to the sn-1 position of sn-glycerol 3-phosphate to form 1-acyl-sn-glycerol 3-phosphate (lysophosphatidic acid or LPA). Third, the enzyme 1-acyl-sn-glycerol-3-phosphate acyltransferase converts LPA into phosphatidic acid (PA or 1,2-diacyl-sn-glycerol 3-phosphate) by esterifying an acyl-group to the sn-2 position of the glycerol backbone. PA is then transferred to the inner mitochondrial membrane to continue cardiolipin synthesis. Fourth, magnesium-dependent phosphatidate cytidylyltransferase catalyzes the conversion of PA into CDP-diacylglycerol. Fifth, CDP-diacylglycerol--glycerol-3-phosphate 3-phosphatidyltransferase synthesizes phosphatidylglycerophosphate (PGP). Sixth, phosphatidylglycerophosphatase and protein-tyrosine phosphatase dephosphorylates PGP to form phosphatidylglycerol (PG). Last, cardiolipin synthase catalyzes the synthesis of cardiolipin by transferring a phosphatidyl group from a second CDP-diacylglycerol to PG. It requires a divalent metal cation cofactor.

## Reactions among these elements
1. Dihydroxyacetone phosphate + NADH => Glycerol 3-phosphate + NAD; enzyme: Glycerol-3-phosphate dehydrogenase [NAD(+)], cytoplasmic (Gpd1)

## Proteins
Glycerol-3-phosphate dehydrogenase [NAD(+)], cytoplasmic (Gpd1, P13707); Glycerol-3-phosphate dehydrogenase [NAD(+)], cytoplasmic (Gpd1, Q5DTS5); 1-Acyl-sn-glycerol-3-phosphate acyltransferase epsilon (Agpat5, Q9D1E8); 1-acyl-sn-glycerol-3-phosphate acyltransferase epsilon (Agpat5, Q8CGN6); Phosphatidate cytidylyltransferase 2 (Cds2, Q99L43); Phosphatidate cytidylyltransferase 2 (Cds2, Q6NSU1); CDP-diacylglycerol--glycerol-3-phosphate 3-phosphatidyltransferase, mitochondrial (Pgs1, Q8BHF7); CDP-diacylglycerol--glycerol-3-phosphate 3-phosphatidyltransferase, mitochondrial (Pgs1, Q8R4R7); Phosphatidylglycerophosphatase and protein-tyrosine phosphatase 1 (Ptpmt1, Q66GT5); Phosphatidylglycerophosphatase and protein-tyrosine phosphatase 1 (Ptpmt1, Q9D622); Glycerol-3-phosphate acyltransferase; Cardiolipin synthase

## Genes in the diagram
Gpam, Crls1

## Metabolites
CDP-DG(i-21:0/i-24:0); Coenzyme A; Cytidine monophosphate; Cytidine triphosphate; Dihydroxyacetone phosphate; Glycerol 3-phosphate; Hydrogen Ion; NAD; NADH; PG(16:0/16:0); Phosphate; Pyrophosphate; Tetradecanoyl-CoA ; Tridecanoyl-CoA; Water

## References
PMID 3027100, PMID 3755721, PMID 3015943, PMID 1721057, PMID 16682971, PMID 16141072